Cyanoamino acid metabolism in Faecalibacterium prausnitzii SL3/3
Subsystem of Path2Models BMID000000142355, a genome-scale metabolic model of Faecalibacterium prausnitzii SL3/3. It holds 8 reactions and 6 genes.
The model assigns no subsystems; reactions are grouped by the KEGG pathway of their KEGG reaction, so a group may be only a fragment of its pathway. Arrows are two-way because the pipeline did not curate directions.

1. 5,10-Methylenetetrahydrofolate:glycine hydroxymethyltransferase, EC 2.1.2.1
   (6R)-5,10-methylenetetrahydrofolate + H2O + glycine <-> L-serine + (6S)-5,6,7,8-tetrahydrofolate  (intracellular)
   Genes: FPR_28030

2. RXN-5341.c, EC 3.2.1.21
   H2O + linamarin <-> beta-D-glucose + 2-hydroxy-2-methylpropanenitrile  (intracellular)
   Genes: FPR_09740 or FPR_09750

3. RXN-9674.c, EC 3.2.1.21
   beta-D-glucose + (2R)-2-hydroxy-2-methylbutanenitrile <-> lotaustralin + H2O  (intracellular)
   Genes: FPR_09740 or FPR_09750

4. RXN-9588.c, EC 3.2.1.-, 3.2.1.21
   H2O + dhurrin <-> beta-D-glucose + (S)-4-hydroxymandelonitrile  (intracellular)
   Genes: FPR_09740 or FPR_09750

5. amygdalin beta-glucosidase, EC 3.2.1.117, 3.2.1.21
   H2O + (R)-amygdalin <-> (R)-prunasin + D-glucopyranose  (intracellular)
   Genes: FPR_09740 or FPR_09750

6. (R)-Prunasin beta-D-glucohydrolase, EC 3.2.1.118, 3.2.1.21
   H2O + (R)-prunasin <-> mandelonitrile + D-glucopyranose  (intracellular)
   Genes: FPR_09740 or FPR_09750

7. L-aspartate:ammonia ligase (AMP-forming), EC 6.3.1.1, 6.3.5.4
   H(+) + diphosphate(3-) + AMP + L-asparagine zwitterion <-> NH4(+) + ATP + L-aspartate(1-)  (intracellular)
   Genes: FPR_12610 or FPR_10080 or FPR_16460

8. L-Asparagine amidohydrolase, EC 3.5.1.1, 3.5.1.38, 3.5.5.4
   NH4(+) + L-aspartate(1-) <-> L-asparagine zwitterion + H2O  (intracellular)
   Genes: FPR_10080 or FPR_12610 or FPR_16460

Genes: FPR_12610, FPR_10080, FPR_16460, FPR_28030, FPR_09740, FPR_09750